soybeangeorge (diCenzo-Lab/011_2023_Soybean_FBA): violdelphin biosynthesis
Organism: an organism or community that the file does not name
5 reactions and 2 genes.
The model file names no subsystems; reactions are grouped by the subsystem or pathway that their identifiers have in BiGG, VMH, KEGG or MetaCyc, so a group may be only a fragment of its pathway.

reaction | equation | compartment | EC | gene rule | PMID
R_RXN-15350_c: delphinidin 3-glucoside rhamnosyltransferase | UDP-L-rhamnose + delphinidin-3-O-β-D-glucoside → H+ + UDP + delphinidin 3-O-rutinoside | cytosol | - | - | -
R_RXN-15351_c: delphinidin 3-rutinoside 7-glucosyltransferase | delphinidin 3-O-rutinoside + 1-O-4-hydroxybenzoyl-β-D-glucose → H+ + 4-Hydroxybenzoate + delphinidin 3-O-rutinoside-7-O-glucoside | cytosol | - | - | -
R_RXN-15352_c: delphinidin3-rutinoside 7-glucoside acyltransferase | delphinidin 3-O-rutinoside-7-O-glucoside + 1-O-4-hydroxybenzoyl-β-D-glucose → β-D-glucose + delphinidin 3-O-rutinoside-7-O-(6-O-(p-hydroxybenzoyl)-glucoside) | cytosol | - | GN7V-48685 or GN7V-59737 | -
R_RXN-15353_c: delphinidin 3-rutinoside 7-p-hydroxybenzoyl-(glucosyl)-glucosyltransferase | 1-O-4-hydroxybenzoyl-β-D-glucose + delphinidin 3-O-rutinoside-7-O-(6-O-(p-hydroxybenzoyl)-glucoside) → H+ + 4-Hydroxybenzoate + delphinidin 3-O-rutinoside-7-O-(6-O-(4-O-(glucosyl)-oxybenzoyl)-glucoside) | cytosol | - | - | -
R_RXN-15354_c: delphinidin 3-O-rutinoside-7-O-(6-O-(4-O-(glucosyl)-oxybenzoyl)-glucoside acyltransferase | 1-O-4-hydroxybenzoyl-β-D-glucose + delphinidin 3-O-rutinoside-7-O-(6-O-(4-O-(glucosyl)-oxybenzoyl)-glucoside) → β-D-glucose + violdelphin | cytosol | - | GN7V-48685 or GN7V-59737 | -

Genes: GN7V-48685, GN7V-59737